Pentose and glucuronate interconversions in an organism or community that the file does not name
Subsystem of finalModels (diCenzo-GC/S_meliloti_pSymA_swapping), a genome-scale metabolic model of an organism or community that the file does not name. It holds 16 reactions and 33 genes.
The model file names no subsystems; reactions are grouped by the subsystem or pathway that their identifiers have in BiGG, VMH, KEGG or MetaCyc, so a group may be only a fragment of its pathway.

1. 2,5-dioxopentanoate:NADP+ 5-oxidoreductase, EC 1.2.1.26, 1.2.1.3
   NADP + H2O + 2,5-Dioxopentanoate -> NADPH + 2 H+ + 2-Oxoglutarate  (cytosol)
   Genes: (Annotated_BL225C.CDS.13119 or Annotated_BL225C.CDS.12216) or (((smb20262) or (smb20891)))

2. UTP:alpha-D-glucose-1-phosphate uridylyltransferase, EC 2.7.7.9
   UTP + Glucose-1-phosphate <-> PPi + UDP-glucose  (cytosol)
   Genes: (smc04023 or Annotated_BL225C.CDS.12315) or ((smc04023 or (smb20960)))

3. UDPglucose:NAD+ oxidoreductase, EC 1.1.1.22
   2 NAD + H2O + UDP-glucose <-> 2 NADH + 3 H+ + UDPglucuronate  (cytosol)
   Genes: (Annotated_BL225C.CDS.12748 or Annotated_BL225C.CDS.12630 or smc02641) or ((smb21051) or (smb21256) or smc02641)

4. D-Xylose ketol-isomerase, EC 5.3.1.5
   Xylose <-> D-Lyxulose  (cytosol)
   Genes: smc03163 or (smc03163)

5. ATP:D-xylulose 5-phosphotransferase, EC 2.7.1.17
   ATP + D-Lyxulose <-> ADP + D-Xylulose5-phosphate  (cytosol)
   Genes: (smc03164 or smc02334) or ((smc03164 or smc02334))

6. Xylitol:NAD+ 2-oxidoreductase (D-xylulose-forming), EC 1.1.1.9
   NAD + Xylitol <-> NADH + H+ + D-Lyxulose  (cytosol)
   Genes: smc01992 or (smc01992)

7. D-arabinitol:NAD 4-oxidoreductase, EC 1.1.1.11
   NAD + D-Lyxitol <-> NADH + H+ + D-Lyxulose  (cytosol)
   Genes: smc01500 or smc01500

8. D-Glucuronate ketol-isomerase, EC 5.3.1.12
   Glucuronate <-> D-Fructuronate  (cytosol)
   Genes: Annotated_BL225C.CDS.12465 or ((smb21354))

9. D-Mannonate:NAD+ 5-oxidoreductase, EC 1.1.1.57
   NAD + D-Mannonate <-> NADH + H+ + D-Fructuronate  (cytosol)
   Genes: Annotated_BL225C.CDS.13493 or ((smb20749))

10. ATP:D-ribulose 5-phosphotransferase, EC 2.7.1.16, 2.7.1.47
   ATP + D-Ribulose <-> ADP + D-Ribulose5-phosphate  (cytosol)
   Genes: (smc01503 or Annotated_BL225C.CDS.12257 or smc01618) or ((smc01503 or (smb20852) or smc01618))

11. D-Altronate hydro-lyase, EC 4.2.1.7
   D-Altronate -> H2O + 2-keto-3-deoxygluconate  (cytosol)
   Genes: smc02776 or (smc02776)

12. ATP:L-rhamnulose 1-phosphotransferase, EC 2.7.1.5
   ATP + L-Lyxulose <-> ADP + L-Xylulose 1-phosphate  (cytosol)
   Genes: Annotated_BL225C.CDS.12909 or ((smb20489))

13. D-Galacturonate ketol-isomerase, EC 5.3.1.12
   D-Galacturonate <-> D-Tagaturonate  (cytosol)
   Genes: Annotated_BL225C.CDS.12465 or ((smb21354))

14. D-Xylonate hydro-lyase, EC 4.2.1.82
   D-Xylonate -> H2O + 2-Dehydro-3-deoxy-D-xylonate  (cytosol)
   Genes: Annotated_BL225C.CDS.11065

15. ATP:L-ribulose 5-phosphotransferase, EC 2.7.1.16
   ATP + L-Ribulose <-> ADP + L-ribulose-5-phosphate  (cytosol)
   Genes: Annotated_BL225C.CDS.12257 or (smb20852)

16. D-mannonate hydro-lyase, EC 4.2.1.8
   D-Mannonate -> H2O + 2-keto-3-deoxygluconate  (cytosol)
   Genes: Annotated_BL225C.CDS.12945 or ((smb20446) or (Annotated_BL225C.CDS.11420 or Annotated_BL225C.CDS.10806))